Pathway: Metabolic pathways - Thermoanaerobacterium thermosaccharolyticum DSM 571 (part 1 of 5)
KEGG pathway ttm01100
Organism: Thermoanaerobacterium thermosaccharolyticum DSM 571 (Prokaryotes > Bacteria > Clostridia > Thermoanaerobacterium)
The steps and any description are KEGG's general ones. This genome's genes are matched to them by orthology.
Class: Pathway map

Fatty acid biosynthesis, elongation (module M00083, complete in this genome)
(1) Acetyl-[acyl-carrier protein] + Malonyl-[acyl-carrier protein] <=> Acetoacetyl-[acp]. Acetyl-[acyl-carrier protein] + Malonyl-[acyl-carrier protein] <=> Acetoacetyl-[acp] + CO2 + Acyl-carrier protein (R04355, EC 2.3.1.179). Catalysed by 3-oxoacyl-[acyl-carrier-protein] synthase II: Tthe_1491.
(2) Acetoacetyl-[acp] <=> (3R)-3-Hydroxybutanoyl-[acyl-carrier protein]. (3R)-3-Hydroxybutanoyl-[acyl-carrier protein] + NADP+ <=> Acetoacetyl-[acp] + NADPH + H+ (R04533, EC 1.1.1.100). Catalysed by 3-oxoacyl-[acyl-carrier protein] reductase: Tthe_0061, Tthe_1493.
(3) (3R)-3-Hydroxybutanoyl-[acyl-carrier protein] <=> But-2-enoyl-[acyl-carrier protein]. (3R)-3-Hydroxybutanoyl-[acyl-carrier protein] <=> But-2-enoyl-[acyl-carrier protein] + H2O (R04428, EC 4.2.1.59). Catalysed by 3-hydroxyacyl-[acyl-carrier-protein] dehydratase: Tthe_2506.
(4) But-2-enoyl-[acyl-carrier protein] <=> Butyryl-[acp]. Butyryl-[acp] + NAD+ <=> But-2-enoyl-[acyl-carrier protein] + NADH + H+ (R04429, EC 1.3.1.9). Catalysed by enoyl-[acyl-carrier protein] reductase II: Tthe_1495.
(5) Butyryl-[acp] + Malonyl-[acyl-carrier protein] <=> 3-Oxohexanoyl-[acp]. Butyryl-[acp] + Malonyl-[acyl-carrier protein] <=> 3-Oxohexanoyl-[acp] + CO2 + Acyl-carrier protein (R04952, EC 2.3.1.179). Catalysed by 3-oxoacyl-[acyl-carrier-protein] synthase II: Tthe_1491.
(6) 3-Oxohexanoyl-[acp] <=> (3R)-3-Hydroxyhexanoyl-[acyl-carrier protein]. (3R)-3-Hydroxyhexanoyl-[acyl-carrier protein] + NADP+ <=> 3-Oxohexanoyl-[acp] + NADPH + H+ (R04953, EC 1.1.1.100). Catalysed by 3-oxoacyl-[acyl-carrier protein] reductase: Tthe_0061, Tthe_1493.
(7) (3R)-3-Hydroxyhexanoyl-[acyl-carrier protein] <=> trans-Hex-2-enoyl-[acp]. (3R)-3-Hydroxyhexanoyl-[acyl-carrier protein] <=> trans-Hex-2-enoyl-[acp] + H2O (R04954, EC 4.2.1.59). Catalysed by 3-hydroxyacyl-[acyl-carrier-protein] dehydratase: Tthe_2506.
(8) trans-Hex-2-enoyl-[acp] <=> Hexanoyl-[acp]. Hexanoyl-[acp] + NAD+ <=> trans-Hex-2-enoyl-[acp] + NADH + H+ (R04955, EC 1.3.1.9). Catalysed by enoyl-[acyl-carrier protein] reductase II: Tthe_1495.
(9) Hexanoyl-[acp] + Malonyl-[acyl-carrier protein] <=> 3-Oxooctanoyl-[acp]. Hexanoyl-[acp] + Malonyl-[acyl-carrier protein] <=> 3-Oxooctanoyl-[acp] + CO2 + Acyl-carrier protein (R04957, EC 2.3.1.179). Catalysed by 3-oxoacyl-[acyl-carrier-protein] synthase II: Tthe_1491.
(10) 3-Oxooctanoyl-[acp] <=> (3R)-3-Hydroxyoctanoyl-[acyl-carrier protein]. (3R)-3-Hydroxyoctanoyl-[acyl-carrier protein] + NADP+ <=> 3-Oxooctanoyl-[acp] + NADPH + H+ (R04536, EC 1.1.1.100). Catalysed by 3-oxoacyl-[acyl-carrier protein] reductase: Tthe_0061, Tthe_1493.
(11) (3R)-3-Hydroxyoctanoyl-[acyl-carrier protein] <=> trans-Oct-2-enoyl-[acp]. (3R)-3-Hydroxyoctanoyl-[acyl-carrier protein] <=> trans-Oct-2-enoyl-[acp] + H2O (R04537, EC 4.2.1.59). Catalysed by 3-hydroxyacyl-[acyl-carrier-protein] dehydratase: Tthe_2506.
(12) trans-Oct-2-enoyl-[acp] <=> Octanoyl-[acp]. Octanoyl-[acp] + NAD+ <=> trans-Oct-2-enoyl-[acp] + NADH + H+ (R04958, EC 1.3.1.9). Catalysed by enoyl-[acyl-carrier protein] reductase II: Tthe_1495.
(13) Octanoyl-[acp] + Malonyl-[acyl-carrier protein] <=> 3-Oxodecanoyl-[acp]. Octanoyl-[acp] + Malonyl-[acyl-carrier protein] <=> 3-Oxodecanoyl-[acp] + CO2 + Acyl-carrier protein (R04960, EC 2.3.1.179). Catalysed by 3-oxoacyl-[acyl-carrier-protein] synthase II: Tthe_1491.
(14) 3-Oxodecanoyl-[acp] <=> (3R)-3-Hydroxydecanoyl-[acyl-carrier protein]. (3R)-3-Hydroxydecanoyl-[acyl-carrier protein] + NADP+ <=> 3-Oxodecanoyl-[acp] + NADPH (R04534, EC 1.1.1.100). Catalysed by 3-oxoacyl-[acyl-carrier protein] reductase: Tthe_0061, Tthe_1493.
(15) (3R)-3-Hydroxydecanoyl-[acyl-carrier protein] <=> trans-Dec-2-enoyl-[acp]. (3R)-3-Hydroxydecanoyl-[acyl-carrier protein] <=> trans-Dec-2-enoyl-[acp] + H2O (R04535, EC 4.2.1.59). Catalysed by 3-hydroxyacyl-[acyl-carrier-protein] dehydratase: Tthe_2506.
(16) trans-Dec-2-enoyl-[acp] <=> Decanoyl-[acp]. Decanoyl-[acp] + NAD+ <=> trans-Dec-2-enoyl-[acp] + NADH + H+ (R04961, EC 1.3.1.9). Catalysed by enoyl-[acyl-carrier protein] reductase II: Tthe_1495.
(17) Decanoyl-[acp] + Malonyl-[acyl-carrier protein] <=> 3-Oxododecanoyl-[acp]. Decanoyl-[acp] + Malonyl-[acyl-carrier protein] <=> 3-Oxododecanoyl-[acp] + CO2 + Acyl-carrier protein (R04963, EC 2.3.1.179). Catalysed by 3-oxoacyl-[acyl-carrier-protein] synthase II: Tthe_1491.
(18) 3-Oxododecanoyl-[acp] <=> (3R)-3-Hydroxydodecanoyl-[acyl-carrier protein]. (3R)-3-Hydroxydodecanoyl-[acyl-carrier protein] + NADP+ <=> 3-Oxododecanoyl-[acp] + NADPH + H+ (R04964, EC 1.1.1.100). Catalysed by 3-oxoacyl-[acyl-carrier protein] reductase: Tthe_0061, Tthe_1493.
(19) (3R)-3-Hydroxydodecanoyl-[acyl-carrier protein] <=> trans-Dodec-2-enoyl-[acp]. (3R)-3-Hydroxydodecanoyl-[acyl-carrier protein] <=> trans-Dodec-2-enoyl-[acp] + H2O (R04965, EC 4.2.1.59). Catalysed by 3-hydroxyacyl-[acyl-carrier-protein] dehydratase: Tthe_2506.
(20) trans-Dodec-2-enoyl-[acp] <=> Dodecanoyl-[acyl-carrier protein]. Dodecanoyl-[acyl-carrier protein] + NAD+ <=> trans-Dodec-2-enoyl-[acp] + NADH + H+ (R04724, EC 1.3.1.9). Catalysed by enoyl-[acyl-carrier protein] reductase II: Tthe_1495.
(21) Dodecanoyl-[acyl-carrier protein] + Malonyl-[acyl-carrier protein] <=> 3-Oxotetradecanoyl-[acp]. Dodecanoyl-[acyl-carrier protein] + Malonyl-[acyl-carrier protein] <=> 3-Oxotetradecanoyl-[acp] + CO2 + Acyl-carrier protein (R04726, EC 2.3.1.179). Catalysed by 3-oxoacyl-[acyl-carrier-protein] synthase II: Tthe_1491.
(22) 3-Oxotetradecanoyl-[acp] <=> (3R)-3-Hydroxytetradecanoyl-[acyl-carrier protein]. (3R)-3-Hydroxytetradecanoyl-[acyl-carrier protein] + NADP+ <=> 3-Oxotetradecanoyl-[acp] + NADPH + H+ (R04566, EC 1.1.1.100). Catalysed by 3-oxoacyl-[acyl-carrier protein] reductase: Tthe_0061, Tthe_1493.
(23) (3R)-3-Hydroxytetradecanoyl-[acyl-carrier protein] <=> trans-Tetradec-2-enoyl-[acp]. (3R)-3-Hydroxytetradecanoyl-[acyl-carrier protein] <=> trans-Tetradec-2-enoyl-[acp] + H2O (R04568, EC 4.2.1.59). Catalysed by 3-hydroxyacyl-[acyl-carrier-protein] dehydratase: Tthe_2506.
(24) trans-Tetradec-2-enoyl-[acp] <=> Tetradecanoyl-[acp]. Tetradecanoyl-[acp] + NAD+ <=> trans-Tetradec-2-enoyl-[acp] + NADH + H+ (R04966, EC 1.3.1.9). Catalysed by enoyl-[acyl-carrier protein] reductase II: Tthe_1495.
(25) Tetradecanoyl-[acp] + Malonyl-[acyl-carrier protein] <=> 3-Oxohexadecanoyl-[acp]. Tetradecanoyl-[acp] + Malonyl-[acyl-carrier protein] <=> 3-Oxohexadecanoyl-[acp] + CO2 + Acyl-carrier protein (R04968, EC 2.3.1.179). Catalysed by 3-oxoacyl-[acyl-carrier-protein] synthase II: Tthe_1491.
(26) 3-Oxohexadecanoyl-[acp] <=> (3R)-3-Hydroxypalmitoyl-[acyl-carrier protein]. (3R)-3-Hydroxypalmitoyl-[acyl-carrier protein] + NADP+ <=> 3-Oxohexadecanoyl-[acp] + NADPH + H+ (R04543, EC 1.1.1.100). Catalysed by 3-oxoacyl-[acyl-carrier protein] reductase: Tthe_0061, Tthe_1493.
(27) (3R)-3-Hydroxypalmitoyl-[acyl-carrier protein] <=> trans-Hexadec-2-enoyl-[acp]. (3R)-3-Hydroxypalmitoyl-[acyl-carrier protein] <=> trans-Hexadec-2-enoyl-[acp] + H2O (R04544, EC 4.2.1.59). Catalysed by 3-hydroxyacyl-[acyl-carrier-protein] dehydratase: Tthe_2506.
(28) trans-Hexadec-2-enoyl-[acp] <=> Hexadecanoyl-[acp]. Hexadecanoyl-[acp] + NAD+ <=> trans-Hexadec-2-enoyl-[acp] + NADH + H+ (R04969, EC 1.3.1.9). Catalysed by enoyl-[acyl-carrier protein] reductase II: Tthe_1495.

Valine/isoleucine biosynthesis, pyruvate => valine / 2-oxobutanoate => isoleucine (module M00019, complete in this genome)
(1) Pyruvate <=> (S)-2-Acetolactate. (S)-2-Acetolactate + CO2 <=> 2 Pyruvate (R00226, EC 2.2.1.6). Catalysed by acetolactate synthase I/II/III large subunit: Tthe_0019; acetolactate synthase I/III small subunit: Tthe_0012.
(2) (S)-2-Acetolactate <=> 3-Hydroxy-3-methyl-2-oxobutanoic acid (R05071, EC 1.1.1.86). Catalysed by ketol-acid reductoisomerase: Tthe_0013.
(3) 3-Hydroxy-3-methyl-2-oxobutanoic acid => (R)-2,3-Dihydroxy-3-methylbutanoate. (R)-2,3-Dihydroxy-3-methylbutanoate + NADP+ <=> 3-Hydroxy-3-methyl-2-oxobutanoic acid + NADPH + H+ (R04440, EC 1.1.1.86). Catalysed by ketol-acid reductoisomerase: Tthe_0013.
* Alternative to steps 2-3: (S)-2-Acetolactate => (R)-2,3-Dihydroxy-3-methylbutanoate. (R)-2,3-Dihydroxy-3-methylbutanoate + NADP+ <=> (S)-2-Acetolactate + NADPH + H+ (R04439, EC 1.1.1.86). Catalysed by ketol-acid reductoisomerase: Tthe_0013.
(4) (R)-2,3-Dihydroxy-3-methylbutanoate <=> 3-Methyl-2-oxobutanoic acid. (R)-2,3-Dihydroxy-3-methylbutanoate <=> 3-Methyl-2-oxobutanoic acid + H2O (R04441, EC 4.2.1.9). Catalysed by dihydroxy-acid dehydratase: Tthe_0018.
(5) 3-Methyl-2-oxobutanoic acid <=> L-Valine. L-Valine + 2-Oxoglutarate <=> 3-Methyl-2-oxobutanoic acid + L-Glutamate (R01214, EC 2.6.1.42). Catalysed by branched-chain amino acid aminotransferase: Tthe_1160.
(6) New starting compound: 2-Oxobutanoate <=> (S)-2-Aceto-2-hydroxybutanoate. Pyruvate + 2-Oxobutanoate <=> (S)-2-Aceto-2-hydroxybutanoate + CO2 (R08648, EC 2.2.1.6). Catalysed by acetolactate synthase I/II/III large subunit: Tthe_0019; acetolactate synthase I/III small subunit: Tthe_0012.
(7) (S)-2-Aceto-2-hydroxybutanoate <=> (R)-3-Hydroxy-3-methyl-2-oxopentanoate (R05069, EC 1.1.1.86). Catalysed by ketol-acid reductoisomerase: Tthe_0013.
(8) (R)-3-Hydroxy-3-methyl-2-oxopentanoate => (R)-2,3-Dihydroxy-3-methylpentanoate. (R)-2,3-Dihydroxy-3-methylpentanoate + NADP+ <=> (R)-3-Hydroxy-3-methyl-2-oxopentanoate + NADPH + H+ (R05068, EC 1.1.1.86). Catalysed by ketol-acid reductoisomerase: Tthe_0013.
(9) (R)-2,3-Dihydroxy-3-methylpentanoate <=> (S)-3-Methyl-2-oxopentanoic acid. (R)-2,3-Dihydroxy-3-methylpentanoate <=> (S)-3-Methyl-2-oxopentanoic acid + H2O (R05070, EC 4.2.1.9). Catalysed by dihydroxy-acid dehydratase: Tthe_0018.
(10) (S)-3-Methyl-2-oxopentanoic acid <=> L-Isoleucine. L-Isoleucine + 2-Oxoglutarate <=> (S)-3-Methyl-2-oxopentanoic acid + L-Glutamate (R02199, EC 2.6.1.42). Catalysed by branched-chain amino acid aminotransferase: Tthe_1160.

Histidine biosynthesis, PRPP => histidine (module M00026, complete in this genome)
(1) 5-Phospho-alpha-D-ribose 1-diphosphate <=> 1-(5-Phospho-D-ribosyl)-ATP. 1-(5-Phospho-D-ribosyl)-ATP + Diphosphate <=> ATP + 5-Phospho-alpha-D-ribose 1-diphosphate (R01071, EC 2.4.2.17). Catalysed by ATP phosphoribosyltransferase: Tthe_0559; ATP phosphoribosyltransferase regulatory subunit: Tthe_0558.
(2) 1-(5-Phospho-D-ribosyl)-ATP <=> Phosphoribosyl-AMP. 1-(5-Phospho-D-ribosyl)-ATP + H2O <=> Phosphoribosyl-AMP + Diphosphate (R04035, EC 3.6.1.31). Catalysed by phosphoribosyl-AMP cyclohydrolase / phosphoribosyl-ATP pyrophosphohydrolase: Tthe_0566.
(3) Phosphoribosyl-AMP <=> 5-(5-Phospho-D-ribosylaminoformimino)-1-(5-phosphoribosyl)-imidazole-4-carboxamide. Phosphoribosyl-AMP + H2O <=> 5-(5-Phospho-D-ribosylaminoformimino)-1-(5-phosphoribosyl)-imidazole-4-carboxamide (R04037, EC 3.5.4.19). Catalysed by phosphoribosyl-AMP cyclohydrolase / phosphoribosyl-ATP pyrophosphohydrolase: Tthe_0566.
(4) 5-(5-Phospho-D-ribosylaminoformimino)-1-(5-phosphoribosyl)-imidazole-4-carboxamide <=> N-(5'-Phospho-D-1'-ribulosylformimino)-5-amino-1-(5''-phospho-D-ribosyl)-4-imidazolecarboxamide (R04640, EC 5.3.1.16). Catalysed by phosphoribosylformimino-5-aminoimidazole carboxamide ribotide isomerase: Tthe_0564.
(5) N-(5'-Phospho-D-1'-ribulosylformimino)-5-amino-1-(5''-phospho-D-ribosyl)-4-imidazolecarboxamide <=> D-erythro-1-(Imidazol-4-yl)glycerol 3-phosphate. N-(5'-Phospho-D-1'-ribulosylformimino)-5-amino-1-(5''-phospho-D-ribosyl)-4-imidazolecarboxamide + L-Glutamine <=> D-erythro-1-(Imidazol-4-yl)glycerol 3-phosphate + 1-(5'-Phosphoribosyl)-5-amino-4-imidazolecarboxamide + L-Glutamate (R04558, EC 4.3.2.10). Catalysed by imidazole glycerol-phosphate synthase subunit HisF: Tthe_0565; imidazole glycerol-phosphate synthase subunit HisH: Tthe_0563.
(6) D-erythro-1-(Imidazol-4-yl)glycerol 3-phosphate <=> 3-(Imidazol-4-yl)-2-oxopropyl phosphate. D-erythro-1-(Imidazol-4-yl)glycerol 3-phosphate <=> 3-(Imidazol-4-yl)-2-oxopropyl phosphate + H2O (R03457, EC 4.2.1.19). Catalysed by imidazoleglycerol-phosphate dehydratase: Tthe_0562.
(7) 3-(Imidazol-4-yl)-2-oxopropyl phosphate <=> L-Histidinol phosphate. L-Histidinol phosphate + 2-Oxoglutarate <=> 3-(Imidazol-4-yl)-2-oxopropyl phosphate + L-Glutamate (R03243, EC 2.6.1.9). Catalysed by histidinol-phosphate aminotransferase: Tthe_0561.
(8) L-Histidinol phosphate <=> L-Histidinol. L-Histidinol phosphate + H2O <=> L-Histidinol + Orthophosphate (R03013, EC 3.1.3.15). Catalysed by histidinol-phosphatase (PHP family): Tthe_2588.
(9) L-Histidinol <=> L-Histidinal. L-Histidinol + NAD+ <=> L-Histidinal + NADH + H+ (R03012, EC 1.1.1.23). Catalysed by histidinol dehydrogenase: Tthe_0560.
(10) L-Histidinal <=> L-Histidine. L-Histidinal + H2O + NAD+ <=> L-Histidine + NADH + H+ (R01163, EC 1.1.1.23). Catalysed by histidinol dehydrogenase: Tthe_0560.

Glycolysis (Embden-Meyerhof pathway), glucose => pyruvate (module M00001, complete in this genome)
(1) alpha-D-Glucose <=> alpha-D-Glucose 6-phosphate. ATP + alpha-D-Glucose <=> ADP + alpha-D-Glucose 6-phosphate (R01786, EC 2.7.1.2). Catalysed by glucokinase: Tthe_0072, Tthe_0638.
(2) alpha-D-Glucose 6-phosphate <=> D-Fructose 6-phosphate (R13199, EC 5.3.1.9). Catalysed by glucose-6-phosphate isomerase: Tthe_0838.
(3) D-Fructose 6-phosphate <=> D-Fructose 1,6-bisphosphate. ATP + D-Fructose 6-phosphate <=> ADP + D-Fructose 1,6-bisphosphate (R00756, EC 2.7.1.11). Catalysed by 6-phosphofructokinase 1: Tthe_0770.
(4) D-Fructose 1,6-bisphosphate <=> Glycerone phosphate + D-Glyceraldehyde 3-phosphate (R01068, EC 4.1.2.13). Catalysed by fructose-bisphosphate aldolase, class II: Tthe_2541.
(5) Glycerone phosphate <=> D-Glyceraldehyde 3-phosphate. D-Glyceraldehyde 3-phosphate <=> Glycerone phosphate (R01015, EC 5.3.1.1). Catalysed by triosephosphate isomerase (TIM): Tthe_2019.
(6) D-Glyceraldehyde 3-phosphate <=> 3-Phospho-D-glyceroyl phosphate. D-Glyceraldehyde 3-phosphate + Orthophosphate + NAD+ <=> 3-Phospho-D-glyceroyl phosphate + NADH + H+ (R01061, EC 1.2.1.12). Catalysed by glyceraldehyde 3-phosphate dehydrogenase (phosphorylating): Tthe_2021.
(7) 3-Phospho-D-glyceroyl phosphate <=> 3-Phospho-D-glycerate. ATP + 3-Phospho-D-glycerate <=> ADP + 3-Phospho-D-glyceroyl phosphate (R01512, EC 2.7.2.3). Catalysed by phosphoglycerate kinase: Tthe_2020.
(8) 3-Phospho-D-glycerate <=> 2-Phospho-D-glycerate. 2-Phospho-D-glycerate <=> 3-Phospho-D-glycerate (R01518, EC 5.4.2.12). Catalysed by 2,3-bisphosphoglycerate-independent phosphoglycerate mutase: Tthe_2018.
(9) 2-Phospho-D-glycerate <=> Phosphoenolpyruvate. 2-Phospho-D-glycerate <=> Phosphoenolpyruvate + H2O (R00658, EC 4.2.1.11). Catalysed by enolase 1/2/3: Tthe_2017.
(10) Phosphoenolpyruvate <=> Pyruvate. ATP + Pyruvate <=> ADP + Phosphoenolpyruvate (R00200, EC 2.7.1.40). Catalysed by pyruvate kinase: Tthe_0771.

Lysine biosynthesis, succinyl-DAP pathway, aspartate => lysine (module M00016, complete in this genome)
(1) L-Aspartate <=> 4-Phospho-L-aspartate. ATP + L-Aspartate <=> ADP + 4-Phospho-L-aspartate (R00480, EC 2.7.2.4). Catalysed by aspartate kinase: Tthe_1398.
(2) 4-Phospho-L-aspartate <=> L-Aspartate 4-semialdehyde. L-Aspartate 4-semialdehyde + Orthophosphate + NADP+ <=> 4-Phospho-L-aspartate + NADPH + H+ (R02291, EC 1.2.1.11). Catalysed by aspartate-semialdehyde dehydrogenase: Tthe_1061.
(3) L-Aspartate 4-semialdehyde <=> (2S,4S)-4-Hydroxy-2,3,4,5-tetrahydrodipicolinate. L-Aspartate 4-semialdehyde + Pyruvate <=> (2S,4S)-4-Hydroxy-2,3,4,5-tetrahydrodipicolinate + H2O (R10147, EC 4.3.3.7). Catalysed by 4-hydroxy-tetrahydrodipicolinate synthase: Tthe_0167, Tthe_1060.
(4) (2S,4S)-4-Hydroxy-2,3,4,5-tetrahydrodipicolinate <=> 2,3,4,5-Tetrahydrodipicolinate. 2,3,4,5-Tetrahydrodipicolinate + NAD+ + H2O <=> (2S,4S)-4-Hydroxy-2,3,4,5-tetrahydrodipicolinate + NADH + H+ (R04198, EC 1.17.1.8). Catalysed by 4-hydroxy-tetrahydrodipicolinate reductase: Tthe_1059. Alternatively: 2,3,4,5-Tetrahydrodipicolinate + NADP+ + H2O <=> (2S,4S)-4-Hydroxy-2,3,4,5-tetrahydrodipicolinate + NADPH + H+ (R04199, EC 1.17.1.8). Catalysed by 4-hydroxy-tetrahydrodipicolinate reductase: Tthe_1059.
(5) 2,3,4,5-Tetrahydrodipicolinate <=> N-Succinyl-2-L-amino-6-oxoheptanedioate. Succinyl-CoA + 2,3,4,5-Tetrahydrodipicolinate + H2O <=> CoA + N-Succinyl-2-L-amino-6-oxoheptanedioate (R04365, EC 2.3.1.117). Catalysed by 2,3,4,5-tetrahydropyridine-2,6-dicarboxylate N-succinyltransferase: Tthe_1058.
(6) N-Succinyl-2-L-amino-6-oxoheptanedioate <=> N-Succinyl-LL-2,6-diaminoheptanedioate. N-Succinyl-LL-2,6-diaminoheptanedioate + 2-Oxoglutarate <=> N-Succinyl-2-L-amino-6-oxoheptanedioate + L-Glutamate (R04475, EC 2.6.1.17). Catalysed by acetylornithine/N-succinyldiaminopimelate aminotransferase: Tthe_0243.
(7) N-Succinyl-LL-2,6-diaminoheptanedioate <=> LL-2,6-Diaminoheptanedioate. N-Succinyl-LL-2,6-diaminoheptanedioate + H2O <=> Succinate + LL-2,6-Diaminoheptanedioate (R02734, EC 3.5.1.18). Catalysed by succinyl-diaminopimelate desuccinylase: Tthe_2521.
(8) LL-2,6-Diaminoheptanedioate <=> meso-2,6-Diaminoheptanedioate (R02735, EC 5.1.1.7). Catalysed by diaminopimelate epimerase: Tthe_1534.
(9) meso-2,6-Diaminoheptanedioate <=> L-Lysine. meso-2,6-Diaminoheptanedioate <=> L-Lysine + CO2 (R00451, EC 4.1.1.20). Catalysed by diaminopimelate decarboxylase: Tthe_0610.

Shikimate pathway, phosphoenolpyruvate + erythrose-4P => chorismate (module M00022, complete in this genome)
(1) Phosphoenolpyruvate + D-Erythrose 4-phosphate <=> 2-Dehydro-3-deoxy-D-arabino-heptonate 7-phosphate. Phosphoenolpyruvate + D-Erythrose 4-phosphate + H2O <=> 2-Dehydro-3-deoxy-D-arabino-heptonate 7-phosphate + Orthophosphate (R01826, EC 2.5.1.54). Catalysed by 3-deoxy-7-phosphoheptulonate synthase: Tthe_1631, Tthe_2435.
(2) 2-Dehydro-3-deoxy-D-arabino-heptonate 7-phosphate <=> 3-Dehydroquinate. 2-Dehydro-3-deoxy-D-arabino-heptonate 7-phosphate <=> 3-Dehydroquinate + Orthophosphate (R03083, EC 4.2.3.4). Catalysed by 3-dehydroquinate synthase: Tthe_1634.
(3) 3-Dehydroquinate <=> 3-Dehydroshikimate. 3-Dehydroquinate <=> 3-Dehydroshikimate + H2O (R03084, EC 4.2.1.10). Catalysed by 3-dehydroquinate dehydratase II: Tthe_1293.
(4) 3-Dehydroshikimate <=> Shikimate. Shikimate + NADP+ <=> 3-Dehydroshikimate + NADPH + H+ (R02413, EC 1.1.1.25). Catalysed by shikimate dehydrogenase: Tthe_1276.
(5) Shikimate <=> Shikimate 3-phosphate. ATP + Shikimate <=> ADP + Shikimate 3-phosphate (R02412, EC 2.7.1.71). Catalysed by shikimate kinase: Tthe_1290.
(6) Shikimate 3-phosphate <=> 5-O-(1-Carboxyvinyl)-3-phosphoshikimate. Phosphoenolpyruvate + Shikimate 3-phosphate <=> Orthophosphate + 5-O-(1-Carboxyvinyl)-3-phosphoshikimate (R03460, EC 2.5.1.19). Catalysed by 3-phosphoshikimate 1-carboxyvinyltransferase: Tthe_1629.
(7) 5-O-(1-Carboxyvinyl)-3-phosphoshikimate <=> Chorismate. 5-O-(1-Carboxyvinyl)-3-phosphoshikimate <=> Chorismate + Orthophosphate (R01714, EC 4.2.3.5). Catalysed by chorismate synthase: Tthe_1806.

UDP-MurNAc biosynthesis, Fru-6P => UDP-MurNAc (module M00995, complete in this genome)
(1) D-Fructose 6-phosphate <=> D-Glucosamine 6-phosphate. L-Glutamine + D-Fructose 6-phosphate <=> L-Glutamate + D-Glucosamine 6-phosphate (R00768, EC 2.6.1.16). Catalysed by glutamine---fructose-6-phosphate transaminase (isomerizing): Tthe_0494.
(2) D-Glucosamine 6-phosphate <=> alpha-D-Glucosamine 1-phosphate. alpha-D-Glucosamine 1-phosphate <=> D-Glucosamine 6-phosphate (R02060, EC 5.4.2.10). Catalysed by phosphoglucosamine mutase: Tthe_0493.
(3) alpha-D-Glucosamine 1-phosphate <=> N-Acetyl-alpha-D-glucosamine 1-phosphate. Acetyl-CoA + alpha-D-Glucosamine 1-phosphate <=> CoA + N-Acetyl-alpha-D-glucosamine 1-phosphate (R05332, EC 2.3.1.157). Catalysed by bifunctional UDP-N-acetylglucosamine pyrophosphorylase / glucosamine-1-phosphate N-acetyltransferase: Tthe_0194.
(4) N-Acetyl-alpha-D-glucosamine 1-phosphate <=> UDP-N-acetyl-alpha-D-glucosamine. UTP + N-Acetyl-alpha-D-glucosamine 1-phosphate <=> Diphosphate + UDP-N-acetyl-alpha-D-glucosamine (R00416, EC 2.7.7.23). Catalysed by bifunctional UDP-N-acetylglucosamine pyrophosphorylase / glucosamine-1-phosphate N-acetyltransferase: Tthe_0194.
(5) UDP-N-acetyl-alpha-D-glucosamine <=> UDP-N-acetyl-3-(1-carboxyvinyl)-D-glucosamine. Phosphoenolpyruvate + UDP-N-acetyl-alpha-D-glucosamine <=> UDP-N-acetyl-3-(1-carboxyvinyl)-D-glucosamine + Orthophosphate (R00660, EC 2.5.1.7). Catalysed by UDP-N-acetylglucosamine 1-carboxyvinyltransferase: Tthe_1765, Tthe_2524, Tthe_2681.
(6) UDP-N-acetyl-3-(1-carboxyvinyl)-D-glucosamine <=> UDP-N-acetylmuramate. UDP-N-acetylmuramate + NAD+ <=> UDP-N-acetyl-3-(1-carboxyvinyl)-D-glucosamine + NADH + H+ (R03191, EC 1.3.1.98). Catalysed by UDP-N-acetylmuramate dehydrogenase: Tthe_0747. Alternatively: UDP-N-acetylmuramate + NADP+ <=> UDP-N-acetyl-3-(1-carboxyvinyl)-D-glucosamine + NADPH + H+ (R03192, EC 1.3.1.98). Catalysed by UDP-N-acetylmuramate dehydrogenase: Tthe_0747.

Tryptophan biosynthesis, chorismate => tryptophan (module M00023, complete in this genome)
(1) Chorismate <=> Anthranilate. Chorismate + Ammonia <=> Anthranilate + Pyruvate + H2O (R00985, EC 4.1.3.27). Catalysed by anthranilate synthase component I: Tthe_1225; anthranilate synthase component II: Tthe_1226. Alternatively: Chorismate + L-Glutamine <=> Anthranilate + Pyruvate + L-Glutamate (R00986, EC 4.1.3.27). Catalysed by anthranilate synthase component I: Tthe_1225; anthranilate synthase component II: Tthe_1226.
(2) Anthranilate <=> N-(5-Phospho-D-ribosyl)anthranilate. N-(5-Phospho-D-ribosyl)anthranilate + Diphosphate <=> Anthranilate + 5-Phospho-alpha-D-ribose 1-diphosphate (R01073, EC 2.4.2.18). Catalysed by anthranilate phosphoribosyltransferase: Tthe_1227.
(3) N-(5-Phospho-D-ribosyl)anthranilate <=> 1-(2-Carboxyphenylamino)-1-deoxy-D-ribulose 5-phosphate (R03509, EC 5.3.1.24). Catalysed by phosphoribosylanthranilate isomerase: Tthe_1229.
(4) 1-(2-Carboxyphenylamino)-1-deoxy-D-ribulose 5-phosphate <=> Indoleglycerol phosphate. 1-(2-Carboxyphenylamino)-1-deoxy-D-ribulose 5-phosphate <=> Indoleglycerol phosphate + CO2 + H2O (R03508, EC 4.1.1.48). Catalysed by indole-3-glycerol phosphate synthase: Tthe_1228.
(5) Indoleglycerol phosphate <=> L-Tryptophan. L-Serine + Indoleglycerol phosphate <=> L-Tryptophan + D-Glyceraldehyde 3-phosphate + H2O (R02722, EC 4.2.1.20). Catalysed by tryptophan synthase alpha chain: Tthe_1231; tryptophan synthase beta chain: Tthe_1230.

Threonine biosynthesis, aspartate => homoserine => threonine (module M00018, complete in this genome)
(1) L-Aspartate <=> 4-Phospho-L-aspartate. Reaction R00480 (Tthe_1398), as in step 1 of module M00016.
(2) 4-Phospho-L-aspartate <=> L-Aspartate 4-semialdehyde. Reaction R02291 (Tthe_1061), as in step 2 of module M00016.
(3) L-Aspartate 4-semialdehyde <=> L-Homoserine. L-Homoserine + NAD+ <=> L-Aspartate 4-semialdehyde + NADH + H+ (R01773, EC 1.1.1.3). Catalysed by homoserine dehydrogenase: Tthe_2599. Alternatively: L-Homoserine + NADP+ <=> L-Aspartate 4-semialdehyde + NADPH + H+ (R01775, EC 1.1.1.3). Catalysed by homoserine dehydrogenase: Tthe_2599.
(4) L-Homoserine <=> O-Phospho-L-homoserine. ATP + L-Homoserine <=> ADP + O-Phospho-L-homoserine (R01771, EC 2.7.1.39). Catalysed by homoserine kinase: Tthe_2597.
(5) O-Phospho-L-homoserine <=> L-Threonine. O-Phospho-L-homoserine + H2O <=> L-Threonine + Orthophosphate (R01466, EC 4.2.3.1). Catalysed by threonine synthase: Tthe_2598.

Ornithine biosynthesis, glutamate => ornithine (module M00028, complete in this genome)
(1) L-Glutamate <=> N-Acetyl-L-glutamate. Acetyl-CoA + L-Glutamate <=> CoA + N-Acetyl-L-glutamate (R00259, EC 2.3.1.1). Catalysed by glutamate N-acetyltransferase / amino-acid N-acetyltransferase: Tthe_0241.
(2) N-Acetyl-L-glutamate <=> N-Acetyl-L-glutamate 5-phosphate. ATP + N-Acetyl-L-glutamate <=> ADP + N-Acetyl-L-glutamate 5-phosphate (R02649, EC 2.7.2.8). Catalysed by acetylglutamate kinase: Tthe_0242.
(3) N-Acetyl-L-glutamate 5-phosphate <=> N-Acetyl-L-glutamate 5-semialdehyde. N-Acetyl-L-glutamate 5-semialdehyde + Orthophosphate + NADP+ <=> N-Acetyl-L-glutamate 5-phosphate + NADPH + H+ (R03443, EC 1.2.1.38). Catalysed by N-acetyl-gamma-glutamyl-phosphate reductase: Tthe_0240.
(4) N-Acetyl-L-glutamate 5-semialdehyde <=> N-Acetylornithine. N-Acetylornithine + 2-Oxoglutarate <=> N-Acetyl-L-glutamate 5-semialdehyde + L-Glutamate (R02283, EC 2.6.1.11). Catalysed by acetylornithine/N-succinyldiaminopimelate aminotransferase: Tthe_0243.
(5) N-Acetylornithine <=> L-Ornithine. N-Acetylornithine + L-Glutamate <=> L-Ornithine + N-Acetyl-L-glutamate (R02282, EC 2.3.1.35). Catalysed by glutamate N-acetyltransferase / amino-acid N-acetyltransferase: Tthe_0241.

Guanine ribonucleotide biosynthesis, IMP => GDP,GTP (module M00050, complete in this genome)
(1) IMP <=> Xanthosine 5'-phosphate. IMP + NAD+ + H2O <=> Xanthosine 5'-phosphate + NADH + H+ (R01130, EC 1.1.1.205). Catalysed by IMP dehydrogenase: Tthe_2116.
(2) Xanthosine 5'-phosphate <=> GMP. ATP + Xanthosine 5'-phosphate + Ammonia <=> AMP + Diphosphate + GMP (R01230, EC 6.3.5.2). Catalysed by GMP synthase (glutamine-hydrolysing): Tthe_2115. Alternatively: ATP + Xanthosine 5'-phosphate + L-Glutamine + H2O <=> AMP + Diphosphate + GMP + L-Glutamate (R01231, EC 6.3.5.2). Catalysed by GMP synthase (glutamine-hydrolysing): Tthe_2115.
(3) GMP <=> GDP. ATP + GMP <=> ADP + GDP (R00332, EC 2.7.4.8). Catalysed by guanylate kinase: Tthe_1531.
(4) GDP <=> GTP. ATP + GDP <=> ADP + GTP (R00330, EC 2.7.4.6). Catalysed by nucleoside-diphosphate kinase: Tthe_1025.

Pyrimidine ribonucleotide biosynthesis, UMP => UDP/UTP,CDP/CTP (module M00052, complete in this genome)
(1) UMP <=> UDP. ATP + UMP <=> ADP + UDP (R00158, EC 2.7.4.22). Catalysed by uridylate kinase: Tthe_1423.
(2) UDP <=> UTP. ATP + UDP <=> ADP + UTP (R00156, EC 2.7.4.6). Catalysed by nucleoside-diphosphate kinase: Tthe_1025.
(3) UTP <=> CTP. ATP + UTP + Ammonia <=> ADP + Orthophosphate + CTP (R00571, EC 6.3.4.2). Catalysed by CTP synthase: Tthe_2587. Alternatively: ATP + UTP + L-Glutamine + H2O <=> ADP + Orthophosphate + CTP + L-Glutamate (R00573, EC 6.3.4.2). Catalysed by CTP synthase: Tthe_2587.
(4) CTP <=> CDP. ATP + CDP <=> ADP + CTP (R00570, EC 2.7.4.6). Catalysed by nucleoside-diphosphate kinase: Tthe_1025.

Glucuronate degradation, glucuronate => pyruvate + glyceraldehyde-3P (module M00061, complete in this genome)
(1) D-Glucuronate <=> D-Fructuronate (R01482, EC 5.3.1.12). Catalysed by glucuronate isomerase: Tthe_2404.
(2) D-Fructuronate <=> D-Mannonate. D-Mannonate + NAD+ <=> D-Fructuronate + NADH + H+ (R02454, EC 1.1.1.57). Catalysed by fructuronate reductase: Tthe_2387.
(3) D-Mannonate <=> 2-Dehydro-3-deoxy-D-gluconate. D-Mannonate <=> 2-Dehydro-3-deoxy-D-gluconate + H2O (R05606, EC 4.2.1.8). Catalysed by mannonate dehydratase: Tthe_0975.
(4) 2-Dehydro-3-deoxy-D-gluconate <=> 2-Dehydro-3-deoxy-6-phospho-D-gluconate. ATP + 2-Dehydro-3-deoxy-D-gluconate <=> ADP + 2-Dehydro-3-deoxy-6-phospho-D-gluconate (R01541, EC 2.7.1.45). Catalysed by 2-dehydro-3-deoxygluconokinase: Tthe_2482.
(5) 2-Dehydro-3-deoxy-6-phospho-D-gluconate <=> Pyruvate + D-Glyceraldehyde 3-phosphate. 2-Dehydro-3-deoxy-6-phospho-D-gluconate <=> D-Glyceraldehyde 3-phosphate + Pyruvate (R05605, EC 4.1.2.14). Catalysed by 2-dehydro-3-deoxyphosphogluconate aldolase / (4S)-4-hydroxy-2-oxoglutarate aldolase: Tthe_2466, Tthe_2483; 2-dehydro-3-deoxy-phosphogluconate aldolase: Tthe_1676.

NAD biosynthesis, aspartate => quinolinate => NAD (module M00115, complete in this genome)
(1) L-Aspartate <=> Iminoaspartate. L-Aspartate + Oxygen <=> Iminoaspartate + Hydrogen peroxide (R00481, EC 1.4.3.16). Catalysed by L-aspartate oxidase: Tthe_0547.
(2) Iminoaspartate <=> Quinolinate. Quinolinate + 2 H2O + Orthophosphate <=> Iminoaspartate + Glycerone phosphate (R04292, EC 2.5.1.72). Catalysed by quinolinate synthase: Tthe_0546.
(3) Quinolinate <=> Nicotinate D-ribonucleotide. Nicotinate D-ribonucleotide + Diphosphate + CO2 <=> Quinolinate + 5-Phospho-alpha-D-ribose 1-diphosphate (R03348, EC 2.4.2.19). Catalysed by nicotinate-nucleotide pyrophosphorylase (carboxylating): Tthe_0548.
(4) Nicotinate D-ribonucleotide <=> Deamino-NAD+. ATP + Nicotinate D-ribonucleotide <=> Diphosphate + Deamino-NAD+ (R03005, EC 2.7.7.18). Catalysed by nicotinate-nucleotide adenylyltransferase: Tthe_1143.
(5) Deamino-NAD+ <=> NAD+. ATP + Deamino-NAD+ + L-Glutamine + H2O <=> AMP + Diphosphate + NAD+ + L-Glutamate (R00257, EC 6.3.5.1). Catalysed by NAD+ synthase (glutamine-hydrolysing): Tthe_0899.

Pentose phosphate pathway, non-oxidative phase, fructose-6P => ribose-5P (module M00007, complete in this genome)
(1) D-Fructose 6-phosphate + D-Glyceraldehyde 3-phosphate <=> D-Erythrose 4-phosphate + D-Xylulose 5-phosphate (R01067, EC 2.2.1.1). Catalysed by transketolase: Tthe_1243, Tthe_1907, Tthe_1908.
(2) D-Erythrose 4-phosphate + D-Fructose 6-phosphate <=> Sedoheptulose 7-phosphate + D-Glyceraldehyde 3-phosphate. Sedoheptulose 7-phosphate + D-Glyceraldehyde 3-phosphate <=> D-Erythrose 4-phosphate + D-Fructose 6-phosphate (R08575, EC 2.2.1.2). Catalysed by transaldolase: Tthe_1906, Tthe_2540.
(3) Sedoheptulose 7-phosphate + D-Glyceraldehyde 3-phosphate <=> D-Ribose 5-phosphate + D-Xylulose 5-phosphate (R01641, EC 2.2.1.1). Catalysed by transketolase: Tthe_1243, Tthe_1907, Tthe_1908.
(4) D-Xylulose 5-phosphate <=> D-Ribulose 5-phosphate. D-Ribulose 5-phosphate <=> D-Xylulose 5-phosphate (R01529, EC 5.1.3.1). Catalysed by ribulose-phosphate 3-epimerase: Tthe_1518, Tthe_1902, Tthe_1905.
(5) D-Ribulose 5-phosphate <=> D-Ribose 5-phosphate. D-Ribose 5-phosphate <=> D-Ribulose 5-phosphate (R01056, EC 5.3.1.6). Catalysed by ribose 5-phosphate isomerase B: Tthe_1904, Tthe_2464, Tthe_2530.

Coenzyme A biosynthesis, pantothenate => CoA (module M00120, complete in this genome)
(1) Pantothenate <=> D-4'-Phosphopantothenate. ATP + Pantothenate <=> ADP + D-4'-Phosphopantothenate (R03018, EC 2.7.1.33). Catalysed by type III pantothenate kinase: Tthe_0371.
(2) D-4'-Phosphopantothenate <=> (R)-4'-Phosphopantothenoyl-L-cysteine. CTP + D-4'-Phosphopantothenate + L-Cysteine <=> CMP + Diphosphate + (R)-4'-Phosphopantothenoyl-L-cysteine (R04231, EC 6.3.2.5). Catalysed by phosphopantothenoylcysteine decarboxylase / phosphopantothenate---cysteine ligase: Tthe_1529.
(3) (R)-4'-Phosphopantothenoyl-L-cysteine <=> Pantetheine 4'-phosphate. (R)-4'-Phosphopantothenoyl-L-cysteine <=> Pantetheine 4'-phosphate + CO2 (R03269, EC 4.1.1.36). Catalysed by phosphopantothenoylcysteine decarboxylase / phosphopantothenate---cysteine ligase: Tthe_1529.
(4) Pantetheine 4'-phosphate <=> Dephospho-CoA. ATP + Pantetheine 4'-phosphate <=> Diphosphate + Dephospho-CoA (R03035, EC 2.7.7.3). Catalysed by pantetheine-phosphate adenylyltransferase: Tthe_1506.
(5) Dephospho-CoA <=> CoA. ATP + Dephospho-CoA <=> ADP + CoA (R00130, EC 2.7.1.24). Catalysed by dephospho-CoA kinase: Tthe_1102.

Galacturonate degradation, bacteria, galacturonate => pyruvate + glyceraldehyde-3P (module M00631, complete in this genome)
(1) D-Galacturonate <=> D-Tagaturonate (R01983, EC 5.3.1.12). Catalysed by glucuronate isomerase: Tthe_2404.
(2) D-Tagaturonate <=> D-Altronate. D-Altronate + NAD+ <=> D-Tagaturonate + NADH + H+ (R02555, EC 1.1.1.58). Catalysed by tagaturonate reductase: Tthe_2396.
(3) D-Altronate <=> 2-Dehydro-3-deoxy-D-gluconate. D-Altronate <=> 2-Dehydro-3-deoxy-D-gluconate + H2O (R01540, EC 4.2.1.7). Catalysed by altronate hydrolase: Tthe_2395; altronate dehydratase small subunit: Tthe_2463; altronate dehydratase large subunit: Tthe_2460.
(4) 2-Dehydro-3-deoxy-D-gluconate <=> 2-Dehydro-3-deoxy-6-phospho-D-gluconate. Reaction R01541 (Tthe_2482), as in step 4 of module M00061.
(5) 2-Dehydro-3-deoxy-6-phospho-D-gluconate <=> Pyruvate + D-Glyceraldehyde 3-phosphate. Reaction R05605 (Tthe_2466, Tthe_2483, Tthe_1676), as in step 5 of module M00061.

Adenine ribonucleotide biosynthesis, IMP => ADP,ATP (module M00049, complete in this genome)
(1) IMP <=> N6-(1,2-Dicarboxyethyl)-AMP. GTP + IMP + L-Aspartate <=> GDP + Orthophosphate + N6-(1,2-Dicarboxyethyl)-AMP (R01135, EC 6.3.4.4). Catalysed by adenylosuccinate synthase: Tthe_2715.
(2) N6-(1,2-Dicarboxyethyl)-AMP <=> AMP. N6-(1,2-Dicarboxyethyl)-AMP <=> Fumarate + AMP (R01083, EC 4.3.2.2). Catalysed by adenylosuccinate lyase: Tthe_1379.
(3) AMP <=> ADP. ATP + AMP <=> 2 ADP (R00127, EC 2.7.4.3). Catalysed by adenylate kinase: Tthe_0453.
(4) ADP <=> ATP. ATP + NDP <=> ADP + Nucleoside triphosphate (R00331, EC 2.7.4.6). Catalysed by nucleoside-diphosphate kinase: Tthe_1025.

Polyamine biosynthesis, arginine => agmatine => putrescine => spermidine (module M00133, complete in this genome)
(1) L-Arginine <=> Agmatine. L-Arginine <=> Agmatine + CO2 (R00566, EC 4.1.1.19). Catalysed by arginine decarboxylase: Tthe_0215, Tthe_1611.
(2) Agmatine <=> Putrescine. Agmatine + H2O <=> Putrescine + Urea (R01157, EC 3.5.3.11). Catalysed by agmatinase: Tthe_1351.
